AGORA2 Staphylococcus aureus LVP2: Glutathione metabolism
Organism: Staphylococcus aureus LVP2
6 reactions and 4 genes.

reaction | equation | compartment | EC | gene rule | PMID
5GLUP5T1: (5-Glutamyl)-peptide:amino-acid 5-glutamyltransferase | L-3-Cyanoalanine + L-glutamate + H+ ⇌ gamma-Glutamyl-beta-cyanoalanine + H2O | cytosol | 2.3.2.2 | G349_RS0113115 | -
5GLUP5T2: (5-Glutamyl)-peptide:amino-acid 5-glutamyltransferase | L-3-Cyanoalanine + L-glutamate + 2 H+ → gamma-Glutamyl-3-aminopropiononitrile + CO2 + H2O | cytosol | 2.3.2.2 | G349_RS0113115 | -
AMPTASECG: Alanyl Aminopeptidase (Cys-Gly) | L-cysteinylglycine + H2O → L-cysteine + Glycine | cytosol | 3.4.11.1, 3.4.11.2, 3.4.11.23, 3.4.13.-, 3.4.13.18 | G349_RS0110520 or G349_RS0107770 or G349_RS0105825 | -
GLUCYS: Gamma-Glutamylcysteine Synthetase | ATP + L-cysteine + L-glutamate → ADP + gamma-L-Glutamyl-L-cysteine + H+ + phosphate | cytosol | 6.3.2.2 | - | -
GTHS: Glutathione Synthetase | ATP + gamma-L-Glutamyl-L-cysteine + Glycine → ADP + Reduced glutathione + H+ + phosphate | cytosol | 6.3.2.3 | - | -
GGTA: Gamma-glutamyltransferase | L-cysteinylglycine + L-glutamate → Reduced glutathione + H2O | cytosol | 2.3.2.2 | G349_RS0113115 | -